SLIME reaction in Saccharomyces cerevisiae S288C (part 2 of 2)
Subsystem of The Consensus Genome-Scale Metabolic Model of Yeast (hongzhonglu/digital_cell_course), a genome-scale metabolic model of Saccharomyces cerevisiae S288C. It holds 188 reactions.

96. triglyceride (1-16:0, 2-18:1, 3-18:1) [endoplasmic reticulum membrane] SLIME rxn
   triglyceride (1-16:0, 2-18:1, 3-18:1) [endoplasmic reticulum membrane] -> 0.859411 triglyceride backbone [endoplasmic reticulum membrane] + 0.256429 C16:0 chain [cytoplasm] + 0.564934 C18:1 chain [cytoplasm]
   Note: pseudo-reaction part of the SLIMEr formalism (PR #112); units in mg/gDWh

97. triglyceride (1-16:1, 2-16:1, 3-18:1) [endoplasmic reticulum membrane] SLIME rxn
   triglyceride (1-16:1, 2-16:1, 3-18:1) [endoplasmic reticulum membrane] -> 0.829342 triglyceride backbone [endoplasmic reticulum membrane] + 0.508826 C16:1 chain [cytoplasm] + 0.282467 C18:1 chain [cytoplasm]
   Note: pseudo-reaction part of the SLIMEr formalism (PR #112); units in mg/gDWh

98. triglyceride (1-16:1, 2-18:1, 3-18:1) [endoplasmic reticulum membrane] SLIME rxn
   triglyceride (1-16:1, 2-18:1, 3-18:1) [endoplasmic reticulum membrane] -> 0.857395 triglyceride backbone [endoplasmic reticulum membrane] + 0.254413 C16:1 chain [cytoplasm] + 0.564934 C18:1 chain [cytoplasm]
   Note: pseudo-reaction part of the SLIMEr formalism (PR #112); units in mg/gDWh

99. triglyceride (1-18:0, 2-16:1, 3-18:1) [endoplasmic reticulum membrane] SLIME rxn
   triglyceride (1-18:0, 2-16:1, 3-18:1) [endoplasmic reticulum membrane] -> 0.859411 triglyceride backbone [endoplasmic reticulum membrane] + 0.254413 C16:1 chain [cytoplasm] + 0.284483 C18:0 chain [cytoplasm] + 0.282467 C18:1 chain [cytoplasm]
   Note: pseudo-reaction part of the SLIMEr formalism (PR #112); units in mg/gDWh

100. triglyceride (1-18:0, 2-18:1, 3-18:1) [endoplasmic reticulum membrane] SLIME rxn
   triglyceride (1-18:0, 2-18:1, 3-18:1) [endoplasmic reticulum membrane] -> 0.887465 triglyceride backbone [endoplasmic reticulum membrane] + 0.284483 C18:0 chain [cytoplasm] + 0.564934 C18:1 chain [cytoplasm]
   Note: pseudo-reaction part of the SLIMEr formalism (PR #112); units in mg/gDWh

101. triglyceride (1-18:1, 2-16:1, 3-18:1) [endoplasmic reticulum membrane] SLIME rxn
   triglyceride (1-18:1, 2-16:1, 3-18:1) [endoplasmic reticulum membrane] -> 0.857395 triglyceride backbone [endoplasmic reticulum membrane] + 0.254413 C16:1 chain [cytoplasm] + 0.564934 C18:1 chain [cytoplasm]
   Note: pseudo-reaction part of the SLIMEr formalism (PR #112); units in mg/gDWh

102. triglyceride (1-18:1, 2-18:1, 3-18:1) [endoplasmic reticulum membrane] SLIME rxn
   triglyceride (1-18:1, 2-18:1, 3-18:1) [endoplasmic reticulum membrane] -> 0.885449 triglyceride backbone [endoplasmic reticulum membrane] + 0.8474 C18:1 chain [cytoplasm]
   Note: pseudo-reaction part of the SLIMEr formalism (PR #112); units in mg/gDWh

103. ceramide-1 (C24) [Golgi] SLIME rxn
   ceramide-1 (C24) [Golgi] -> 0.652142 ceramide backbone [Golgi] + 0.284483 C18:0 chain [cytoplasm] + 0.368644 C24:0 chain [cytoplasm]
   Note: pseudo-reaction part of the SLIMEr formalism (PR #112); units in mg/gDWh

104. ceramide-1 (C26) [Golgi] SLIME rxn
   ceramide-1 (C26) [Golgi] -> 0.680196 ceramide backbone [Golgi] + 0.284483 C18:0 chain [cytoplasm] + 0.396698 C26:0 chain [cytoplasm]
   Note: pseudo-reaction part of the SLIMEr formalism (PR #112); units in mg/gDWh

105. ceramide-2 (C24) [Golgi] SLIME rxn
   ceramide-2 (C24) [Golgi] -> 0.668141 ceramide backbone [Golgi] + 0.284483 C18:0 chain [cytoplasm] + 0.368644 C24:0 chain [cytoplasm]
   Note: pseudo-reaction part of the SLIMEr formalism (PR #112); units in mg/gDWh

106. ceramide-2 (C26) [Golgi] SLIME rxn
   ceramide-2 (C26) [Golgi] -> 0.696195 ceramide backbone [Golgi] + 0.284483 C18:0 chain [cytoplasm] + 0.396698 C26:0 chain [cytoplasm]
   Note: pseudo-reaction part of the SLIMEr formalism (PR #112); units in mg/gDWh

107. ceramide-2' (C24) [Golgi] SLIME rxn
   ceramide-2' (C24) [Golgi] -> 0.668141 ceramide backbone [Golgi] + 0.284483 C18:0 chain [cytoplasm] + 0.368644 C24:0 chain [cytoplasm]
   Note: pseudo-reaction part of the SLIMEr formalism (PR #112); units in mg/gDWh

108. ceramide-2' (C26) [Golgi] SLIME rxn
   ceramide-2' (C26) [Golgi] -> 0.696195 ceramide backbone [Golgi] + 0.284483 C18:0 chain [cytoplasm] + 0.396698 C26:0 chain [cytoplasm]
   Note: pseudo-reaction part of the SLIMEr formalism (PR #112); units in mg/gDWh

109. ceramide-3 (C24) [Golgi] SLIME rxn
   ceramide-3 (C24) [Golgi] -> 0.684141 ceramide backbone [Golgi] + 0.284483 C18:0 chain [cytoplasm] + 0.368644 C24:0 chain [cytoplasm]
   Note: pseudo-reaction part of the SLIMEr formalism (PR #112); units in mg/gDWh

110. ceramide-3 (C26) [Golgi] SLIME rxn
   ceramide-3 (C26) [Golgi] -> 0.712194 ceramide backbone [Golgi] + 0.284483 C18:0 chain [cytoplasm] + 0.396698 C26:0 chain [cytoplasm]
   Note: pseudo-reaction part of the SLIMEr formalism (PR #112); units in mg/gDWh

111. ceramide-4 (C24) [Golgi] SLIME rxn
   ceramide-4 (C24) [Golgi] -> 0.70014 ceramide backbone [Golgi] + 0.284483 C18:0 chain [cytoplasm] + 0.368644 C24:0 chain [cytoplasm]
   Note: pseudo-reaction part of the SLIMEr formalism (PR #112); units in mg/gDWh

112. ceramide-4 (C26) [Golgi] SLIME rxn
   ceramide-4 (C26) [Golgi] -> 0.728194 ceramide backbone [Golgi] + 0.284483 C18:0 chain [cytoplasm] + 0.396698 C26:0 chain [cytoplasm]
   Note: pseudo-reaction part of the SLIMEr formalism (PR #112); units in mg/gDWh

113. phytosphingosine [endoplasmic reticulum] SLIME rxn
   phytosphingosine [endoplasmic reticulum] -> 0.317513 long-chain base backbone [endoplasmic reticulum] + 0.284483 C18:0 chain [cytoplasm]
   Note: pseudo-reaction part of the SLIMEr formalism (PR #112); units in mg/gDWh

114. phytosphingosine 1-phosphate [endoplasmic reticulum] SLIME rxn
   phytosphingosine 1-phosphate [endoplasmic reticulum] -> 0.397493 long-chain base phosphate backbone [endoplasmic reticulum] + 0.284483 C18:0 chain [cytoplasm]
   Note: pseudo-reaction part of the SLIMEr formalism (PR #112); units in mg/gDWh

115. sphinganine [endoplasmic reticulum] SLIME rxn
   sphinganine [endoplasmic reticulum] -> 0.302521 long-chain base backbone [endoplasmic reticulum] + 0.284483 C18:0 chain [cytoplasm]
   Note: pseudo-reaction part of the SLIMEr formalism (PR #112); units in mg/gDWh

116. sphinganine 1-phosphate [endoplasmic reticulum] SLIME rxn
   sphinganine 1-phosphate [endoplasmic reticulum] -> 0.380485 long-chain base phosphate backbone [endoplasmic reticulum] + 0.284483 C18:0 chain [cytoplasm]
   Note: pseudo-reaction part of the SLIMEr formalism (PR #112); units in mg/gDWh

117. phosphatidate (1-16:0, 2-16:1) [endoplasmic reticulum membrane] SLIME rxn
   phosphatidate (1-16:0, 2-16:1) [endoplasmic reticulum membrane] -> 0.64487 phosphatidate backbone [endoplasmic reticulum membrane] + 0.256429 C16:0 chain [cytoplasm] + 0.254413 C16:1 chain [cytoplasm]
   Note: pseudo-reaction part of the SLIMEr formalism (PR #112); units in mg/gDWh

118. phosphatidate (1-16:0, 2-18:1) [endoplasmic reticulum membrane] SLIME rxn
   phosphatidate (1-16:0, 2-18:1) [endoplasmic reticulum membrane] -> 0.67494 phosphatidate backbone [endoplasmic reticulum membrane] + 0.256429 C16:0 chain [cytoplasm] + 0.282467 C18:1 chain [cytoplasm]
   Note: pseudo-reaction part of the SLIMEr formalism (PR #112); units in mg/gDWh

119. phosphatidate (1-16:1, 2-16:1) [endoplasmic reticulum membrane] SLIME rxn
   phosphatidate (1-16:1, 2-16:1) [endoplasmic reticulum membrane] -> 0.64487 phosphatidate backbone [endoplasmic reticulum membrane] + 0.508826 C16:1 chain [cytoplasm]
   Note: pseudo-reaction part of the SLIMEr formalism (PR #112); units in mg/gDWh

120. phosphatidate (1-16:1, 2-18:1) [endoplasmic reticulum membrane] SLIME rxn
   phosphatidate (1-16:1, 2-18:1) [endoplasmic reticulum membrane] -> 0.672924 phosphatidate backbone [endoplasmic reticulum membrane] + 0.254413 C16:1 chain [cytoplasm] + 0.282467 C18:1 chain [cytoplasm]
   Note: pseudo-reaction part of the SLIMEr formalism (PR #112); units in mg/gDWh

121. phosphatidate (1-18:0, 2-16:1) [endoplasmic reticulum membrane] SLIME rxn
   phosphatidate (1-18:0, 2-16:1) [endoplasmic reticulum membrane] -> 0.67494 phosphatidate backbone [endoplasmic reticulum membrane] + 0.254413 C16:1 chain [cytoplasm] + 0.284483 C18:0 chain [cytoplasm]
   Note: pseudo-reaction part of the SLIMEr formalism (PR #112); units in mg/gDWh

122. phosphatidate (1-18:0, 2-18:1) [endoplasmic reticulum membrane] SLIME rxn
   phosphatidate (1-18:0, 2-18:1) [endoplasmic reticulum membrane] -> 0.702993 phosphatidate backbone [endoplasmic reticulum membrane] + 0.284483 C18:0 chain [cytoplasm] + 0.282467 C18:1 chain [cytoplasm]
   Note: pseudo-reaction part of the SLIMEr formalism (PR #112); units in mg/gDWh

123. phosphatidate (1-18:1, 2-16:1) [endoplasmic reticulum membrane] SLIME rxn
   phosphatidate (1-18:1, 2-16:1) [endoplasmic reticulum membrane] -> 0.672924 phosphatidate backbone [endoplasmic reticulum membrane] + 0.254413 C16:1 chain [cytoplasm] + 0.282467 C18:1 chain [cytoplasm]
   Note: pseudo-reaction part of the SLIMEr formalism (PR #112); units in mg/gDWh

124. phosphatidate (1-18:1, 2-18:1) [endoplasmic reticulum membrane] SLIME rxn
   phosphatidate (1-18:1, 2-18:1) [endoplasmic reticulum membrane] -> 0.700978 phosphatidate backbone [endoplasmic reticulum membrane] + 0.564934 C18:1 chain [cytoplasm]
   Note: pseudo-reaction part of the SLIMEr formalism (PR #112); units in mg/gDWh

125. diglyceride (1-16:0, 2-16:1) [endoplasmic reticulum membrane] SLIME rxn
   diglyceride (1-16:0, 2-16:1) [endoplasmic reticulum membrane] -> 0.568922 diglyceride backbone [endoplasmic reticulum membrane] + 0.256429 C16:0 chain [cytoplasm] + 0.254413 C16:1 chain [cytoplasm]
   Note: pseudo-reaction part of the SLIMEr formalism (PR #112); units in mg/gDWh

126. diglyceride (1-16:0, 2-18:1) [endoplasmic reticulum membrane] SLIME rxn
   diglyceride (1-16:0, 2-18:1) [endoplasmic reticulum membrane] -> 0.59496 diglyceride backbone [endoplasmic reticulum membrane] + 0.256429 C16:0 chain [cytoplasm] + 0.282467 C18:1 chain [cytoplasm]
   Note: pseudo-reaction part of the SLIMEr formalism (PR #112); units in mg/gDWh

127. diglyceride (1-16:1, 2-16:1) [endoplasmic reticulum membrane] SLIME rxn
   diglyceride (1-16:1, 2-16:1) [endoplasmic reticulum membrane] -> 0.56489 diglyceride backbone [endoplasmic reticulum membrane] + 0.508826 C16:1 chain [cytoplasm]
   Note: pseudo-reaction part of the SLIMEr formalism (PR #112); units in mg/gDWh

128. diglyceride (1-16:1, 2-18:1) [endoplasmic reticulum membrane] SLIME rxn
   diglyceride (1-16:1, 2-18:1) [endoplasmic reticulum membrane] -> 0.592944 diglyceride backbone [endoplasmic reticulum membrane] + 0.254413 C16:1 chain [cytoplasm] + 0.282467 C18:1 chain [cytoplasm]
   Note: pseudo-reaction part of the SLIMEr formalism (PR #112); units in mg/gDWh

129. diglyceride (1-18:0, 2-16:1) [endoplasmic reticulum membrane] SLIME rxn
   diglyceride (1-18:0, 2-16:1) [endoplasmic reticulum membrane] -> 0.59496 diglyceride backbone [endoplasmic reticulum membrane] + 0.254413 C16:1 chain [cytoplasm] + 0.284483 C18:0 chain [cytoplasm]
   Note: pseudo-reaction part of the SLIMEr formalism (PR #112); units in mg/gDWh

130. diglyceride (1-18:0, 2-18:1) [endoplasmic reticulum membrane] SLIME rxn
   diglyceride (1-18:0, 2-18:1) [endoplasmic reticulum membrane] -> 0.623014 diglyceride backbone [endoplasmic reticulum membrane] + 0.284483 C18:0 chain [cytoplasm] + 0.282467 C18:1 chain [cytoplasm]
   Note: pseudo-reaction part of the SLIMEr formalism (PR #112); units in mg/gDWh

131. diglyceride (1-18:1, 2-16:1) [endoplasmic reticulum membrane] SLIME rxn
   diglyceride (1-18:1, 2-16:1) [endoplasmic reticulum membrane] -> 0.592944 diglyceride backbone [endoplasmic reticulum membrane] + 0.254413 C16:1 chain [cytoplasm] + 0.282467 C18:1 chain [cytoplasm]
   Note: pseudo-reaction part of the SLIMEr formalism (PR #112); units in mg/gDWh

132. diglyceride (1-18:1, 2-18:1) [endoplasmic reticulum membrane] SLIME rxn
   diglyceride (1-18:1, 2-18:1) [endoplasmic reticulum membrane] -> 0.620998 diglyceride backbone [endoplasmic reticulum membrane] + 0.564934 C18:1 chain [cytoplasm]
   Note: pseudo-reaction part of the SLIMEr formalism (PR #112); units in mg/gDWh

133. sn-2-acyl-1-lysophosphatidylinositol (16:1) [endoplasmic reticulum membrane] SLIME rxn
   sn-2-acyl-1-lysophosphatidylinositol (16:1) [endoplasmic reticulum membrane] -> 0.564567 sn-2-acyl-1-lysophosphatidylinositol backbone [endoplasmic reticulum membrane] + 0.254413 C16:1 chain [cytoplasm]
   Note: pseudo-reaction part of the SLIMEr formalism (PR #112); units in mg/gDWh

134. sn-2-acyl-1-lysophosphatidylinositol (18:1) [endoplasmic reticulum membrane] SLIME rxn
   sn-2-acyl-1-lysophosphatidylinositol (18:1) [endoplasmic reticulum membrane] -> 0.592621 sn-2-acyl-1-lysophosphatidylinositol backbone [endoplasmic reticulum membrane] + 0.282467 C18:1 chain [cytoplasm]
   Note: pseudo-reaction part of the SLIMEr formalism (PR #112); units in mg/gDWh

135. phosphatidylglycerol (1-16:0, 2-16:1) [mitochondrial membrane] SLIME rxn
   phosphatidylglycerol (1-16:0, 2-16:1) [mitochondrial membrane] -> 0.720965 phosphatidylglycerol backbone [mitochondrial membrane] + 0.256429 C16:0 chain [cytoplasm] + 0.254413 C16:1 chain [cytoplasm]
   Note: pseudo-reaction part of the SLIMEr formalism (PR #112); units in mg/gDWh

136. phosphatidylglycerol (1-16:1, 2-16:1) [mitochondrial membrane] SLIME rxn
   phosphatidylglycerol (1-16:1, 2-16:1) [mitochondrial membrane] -> 0.71895 phosphatidylglycerol backbone [mitochondrial membrane] + 0.508826 C16:1 chain [cytoplasm]
   Note: pseudo-reaction part of the SLIMEr formalism (PR #112); units in mg/gDWh

137. phosphatidylglycerol (1-18:0, 2-16:1) [mitochondrial membrane] SLIME rxn
   phosphatidylglycerol (1-18:0, 2-16:1) [mitochondrial membrane] -> 0.749019 phosphatidylglycerol backbone [mitochondrial membrane] + 0.254413 C16:1 chain [cytoplasm] + 0.284483 C18:0 chain [cytoplasm]
   Note: pseudo-reaction part of the SLIMEr formalism (PR #112); units in mg/gDWh

138. phosphatidylglycerol (1-18:1, 2-16:1) [mitochondrial membrane] SLIME rxn
   phosphatidylglycerol (1-18:1, 2-16:1) [mitochondrial membrane] -> 0.747003 phosphatidylglycerol backbone [mitochondrial membrane] + 0.254413 C16:1 chain [cytoplasm] + 0.282467 C18:1 chain [cytoplasm]
   Note: pseudo-reaction part of the SLIMEr formalism (PR #112); units in mg/gDWh

139. phosphatidylglycerol (1-16:0, 2-18:1) [mitochondrial membrane] SLIME rxn
   phosphatidylglycerol (1-16:0, 2-18:1) [mitochondrial membrane] -> 0.749019 phosphatidylglycerol backbone [mitochondrial membrane] + 0.256429 C16:0 chain [cytoplasm] + 0.282467 C18:1 chain [cytoplasm]
   Note: pseudo-reaction part of the SLIMEr formalism (PR #112); units in mg/gDWh

140. phosphatidylglycerol (1-16:1, 2-18:1) [mitochondrial membrane] SLIME rxn
   phosphatidylglycerol (1-16:1, 2-18:1) [mitochondrial membrane] -> 0.747003 phosphatidylglycerol backbone [mitochondrial membrane] + 0.254413 C16:1 chain [cytoplasm] + 0.282467 C18:1 chain [cytoplasm]
   Note: pseudo-reaction part of the SLIMEr formalism (PR #112); units in mg/gDWh

141. cardiolipin (1-16:0, 2-16:1, 3-16:0, 4-16:1) [mitochondrial membrane] SLIME rxn
   cardiolipin (1-16:0, 2-16:1, 3-16:0, 4-16:1) [mitochondrial membrane] -> 1.35185 cardiolipin backbone [mitochondrial membrane] + 0.512858 C16:0 chain [cytoplasm] + 0.508826 C16:1 chain [cytoplasm]
   Note: pseudo-reaction part of the SLIMEr formalism (PR #112); units in mg/gDWh

142. cardiolipin (1-16:0, 2-16:1, 3-16:1, 4-16:1) [mitochondrial membrane] SLIME rxn
   cardiolipin (1-16:0, 2-16:1, 3-16:1, 4-16:1) [mitochondrial membrane] -> 1.34782 cardiolipin backbone [mitochondrial membrane] + 0.256429 C16:0 chain [cytoplasm] + 0.763239 C16:1 chain [cytoplasm]
   Note: pseudo-reaction part of the SLIMEr formalism (PR #112); units in mg/gDWh

143. cardiolipin (1-16:0, 2-16:1, 3-18:0, 4-16:1) [mitochondrial membrane] SLIME rxn
   cardiolipin (1-16:0, 2-16:1, 3-18:0, 4-16:1) [mitochondrial membrane] -> 1.37991 cardiolipin backbone [mitochondrial membrane] + 0.256429 C16:0 chain [cytoplasm] + 0.508826 C16:1 chain [cytoplasm] + 0.284483 C18:0 chain [cytoplasm]
   Note: pseudo-reaction part of the SLIMEr formalism (PR #112); units in mg/gDWh

144. cardiolipin (1-16:0, 2-16:1, 3-18:1, 4-16:1) [mitochondrial membrane] SLIME rxn
   cardiolipin (1-16:0, 2-16:1, 3-18:1, 4-16:1) [mitochondrial membrane] -> 1.37587 cardiolipin backbone [mitochondrial membrane] + 0.256429 C16:0 chain [cytoplasm] + 0.508826 C16:1 chain [cytoplasm] + 0.282467 C18:1 chain [cytoplasm]
   Note: pseudo-reaction part of the SLIMEr formalism (PR #112); units in mg/gDWh

145. cardiolipin (1-16:0, 2-16:1, 3-16:0, 4-18:1) [mitochondrial membrane] SLIME rxn
   cardiolipin (1-16:0, 2-16:1, 3-16:0, 4-18:1) [mitochondrial membrane] -> 1.37991 cardiolipin backbone [mitochondrial membrane] + 0.512858 C16:0 chain [cytoplasm] + 0.254413 C16:1 chain [cytoplasm] + 0.282467 C18:1 chain [cytoplasm]
   Note: pseudo-reaction part of the SLIMEr formalism (PR #112); units in mg/gDWh

146. cardiolipin (1-16:0, 2-16:1, 3-16:1, 4-18:1) [mitochondrial membrane] SLIME rxn
   cardiolipin (1-16:0, 2-16:1, 3-16:1, 4-18:1) [mitochondrial membrane] -> 1.37587 cardiolipin backbone [mitochondrial membrane] + 0.256429 C16:0 chain [cytoplasm] + 0.508826 C16:1 chain [cytoplasm] + 0.282467 C18:1 chain [cytoplasm]
   Note: pseudo-reaction part of the SLIMEr formalism (PR #112); units in mg/gDWh

147. cardiolipin (1-16:1, 2-16:1, 3-16:0, 4-16:1) [mitochondrial membrane] SLIME rxn
   cardiolipin (1-16:1, 2-16:1, 3-16:0, 4-16:1) [mitochondrial membrane] -> 1.34984 cardiolipin backbone [mitochondrial membrane] + 0.256429 C16:0 chain [cytoplasm] + 0.763239 C16:1 chain [cytoplasm]
   Note: pseudo-reaction part of the SLIMEr formalism (PR #112); units in mg/gDWh

148. cardiolipin (1-16:1, 2-16:1, 3-16:1, 4-16:1) [mitochondrial membrane] SLIME rxn
   cardiolipin (1-16:1, 2-16:1, 3-16:1, 4-16:1) [mitochondrial membrane] -> 1.3458 cardiolipin backbone [mitochondrial membrane] + 1.01765 C16:1 chain [cytoplasm]
   Note: pseudo-reaction part of the SLIMEr formalism (PR #112); units in mg/gDWh

149. cardiolipin (1-16:1, 2-16:1, 3-18:0, 4-16:1) [mitochondrial membrane] SLIME rxn
   cardiolipin (1-16:1, 2-16:1, 3-18:0, 4-16:1) [mitochondrial membrane] -> 1.37789 cardiolipin backbone [mitochondrial membrane] + 0.763239 C16:1 chain [cytoplasm] + 0.284483 C18:0 chain [cytoplasm]
   Note: pseudo-reaction part of the SLIMEr formalism (PR #112); units in mg/gDWh

150. cardiolipin (1-16:1, 2-16:1, 3-18:1, 4-16:1) [mitochondrial membrane] SLIME rxn
   cardiolipin (1-16:1, 2-16:1, 3-18:1, 4-16:1) [mitochondrial membrane] -> 1.37386 cardiolipin backbone [mitochondrial membrane] + 0.763239 C16:1 chain [cytoplasm] + 0.282467 C18:1 chain [cytoplasm]
   Note: pseudo-reaction part of the SLIMEr formalism (PR #112); units in mg/gDWh

151. cardiolipin (1-16:1, 2-16:1, 3-16:0, 4-18:1) [mitochondrial membrane] SLIME rxn
   cardiolipin (1-16:1, 2-16:1, 3-16:0, 4-18:1) [mitochondrial membrane] -> 1.37789 cardiolipin backbone [mitochondrial membrane] + 0.256429 C16:0 chain [cytoplasm] + 0.508826 C16:1 chain [cytoplasm] + 0.282467 C18:1 chain [cytoplasm]
   Note: pseudo-reaction part of the SLIMEr formalism (PR #112); units in mg/gDWh

152. cardiolipin (1-16:1, 2-16:1, 3-16:1, 4-18:1) [mitochondrial membrane] SLIME rxn
   cardiolipin (1-16:1, 2-16:1, 3-16:1, 4-18:1) [mitochondrial membrane] -> 1.37386 cardiolipin backbone [mitochondrial membrane] + 0.763239 C16:1 chain [cytoplasm] + 0.282467 C18:1 chain [cytoplasm]
   Note: pseudo-reaction part of the SLIMEr formalism (PR #112); units in mg/gDWh

153. cardiolipin (1-18:0, 2-16:1, 3-16:0, 4-16:1) [mitochondrial membrane] SLIME rxn
   cardiolipin (1-18:0, 2-16:1, 3-16:0, 4-16:1) [mitochondrial membrane] -> 1.37991 cardiolipin backbone [mitochondrial membrane] + 0.256429 C16:0 chain [cytoplasm] + 0.508826 C16:1 chain [cytoplasm] + 0.284483 C18:0 chain [cytoplasm]
   Note: pseudo-reaction part of the SLIMEr formalism (PR #112); units in mg/gDWh

154. cardiolipin (1-18:0, 2-16:1, 3-16:1, 4-16:1) [mitochondrial membrane] SLIME rxn
   cardiolipin (1-18:0, 2-16:1, 3-16:1, 4-16:1) [mitochondrial membrane] -> 1.37587 cardiolipin backbone [mitochondrial membrane] + 0.763239 C16:1 chain [cytoplasm] + 0.284483 C18:0 chain [cytoplasm]
   Note: pseudo-reaction part of the SLIMEr formalism (PR #112); units in mg/gDWh

155. cardiolipin (1-18:0, 2-16:1, 3-18:0, 4-16:1) [mitochondrial membrane] SLIME rxn
   cardiolipin (1-18:0, 2-16:1, 3-18:0, 4-16:1) [mitochondrial membrane] -> 1.40796 cardiolipin backbone [mitochondrial membrane] + 0.508826 C16:1 chain [cytoplasm] + 0.568965 C18:0 chain [cytoplasm]
   Note: pseudo-reaction part of the SLIMEr formalism (PR #112); units in mg/gDWh

156. cardiolipin (1-18:0, 2-16:1, 3-18:1, 4-16:1) [mitochondrial membrane] SLIME rxn
   cardiolipin (1-18:0, 2-16:1, 3-18:1, 4-16:1) [mitochondrial membrane] -> 1.40393 cardiolipin backbone [mitochondrial membrane] + 0.508826 C16:1 chain [cytoplasm] + 0.284483 C18:0 chain [cytoplasm] + 0.282467 C18:1 chain [cytoplasm]
   Note: pseudo-reaction part of the SLIMEr formalism (PR #112); units in mg/gDWh

157. cardiolipin (1-18:0, 2-16:1, 3-16:0, 4-18:1) [mitochondrial membrane] SLIME rxn
   cardiolipin (1-18:0, 2-16:1, 3-16:0, 4-18:1) [mitochondrial membrane] -> 1.40796 cardiolipin backbone [mitochondrial membrane] + 0.256429 C16:0 chain [cytoplasm] + 0.254413 C16:1 chain [cytoplasm] + 0.284483 C18:0 chain [cytoplasm] + 0.282467 C18:1 chain [cytoplasm]
   Note: pseudo-reaction part of the SLIMEr formalism (PR #112); units in mg/gDWh

158. cardiolipin (1-18:0, 2-16:1, 3-16:1, 4-18:1) [mitochondrial membrane] SLIME rxn
   cardiolipin (1-18:0, 2-16:1, 3-16:1, 4-18:1) [mitochondrial membrane] -> 1.40393 cardiolipin backbone [mitochondrial membrane] + 0.508826 C16:1 chain [cytoplasm] + 0.284483 C18:0 chain [cytoplasm] + 0.282467 C18:1 chain [cytoplasm]
   Note: pseudo-reaction part of the SLIMEr formalism (PR #112); units in mg/gDWh

159. cardiolipin (1-18:1, 2-16:1, 3-16:0, 4-16:1) [mitochondrial membrane] SLIME rxn
   cardiolipin (1-18:1, 2-16:1, 3-16:0, 4-16:1) [mitochondrial membrane] -> 1.37789 cardiolipin backbone [mitochondrial membrane] + 0.256429 C16:0 chain [cytoplasm] + 0.508826 C16:1 chain [cytoplasm] + 0.282467 C18:1 chain [cytoplasm]
   Note: pseudo-reaction part of the SLIMEr formalism (PR #112); units in mg/gDWh

160. cardiolipin (1-18:1, 2-16:1, 3-16:1, 4-16:1) [mitochondrial membrane] SLIME rxn
   cardiolipin (1-18:1, 2-16:1, 3-16:1, 4-16:1) [mitochondrial membrane] -> 1.37386 cardiolipin backbone [mitochondrial membrane] + 0.763239 C16:1 chain [cytoplasm] + 0.282467 C18:1 chain [cytoplasm]
   Note: pseudo-reaction part of the SLIMEr formalism (PR #112); units in mg/gDWh

161. cardiolipin (1-18:1, 2-16:1, 3-18:0, 4-16:1) [mitochondrial membrane] SLIME rxn
   cardiolipin (1-18:1, 2-16:1, 3-18:0, 4-16:1) [mitochondrial membrane] -> 1.40594 cardiolipin backbone [mitochondrial membrane] + 0.508826 C16:1 chain [cytoplasm] + 0.284483 C18:0 chain [cytoplasm] + 0.282467 C18:1 chain [cytoplasm]
   Note: pseudo-reaction part of the SLIMEr formalism (PR #112); units in mg/gDWh

162. cardiolipin (1-18:1, 2-16:1, 3-18:1, 4-16:1) [mitochondrial membrane] SLIME rxn
   cardiolipin (1-18:1, 2-16:1, 3-18:1, 4-16:1) [mitochondrial membrane] -> 1.40191 cardiolipin backbone [mitochondrial membrane] + 0.508826 C16:1 chain [cytoplasm] + 0.564934 C18:1 chain [cytoplasm]
   Note: pseudo-reaction part of the SLIMEr formalism (PR #112); units in mg/gDWh

163. cardiolipin (1-18:1, 2-16:1, 3-16:0, 4-18:1) [mitochondrial membrane] SLIME rxn
   cardiolipin (1-18:1, 2-16:1, 3-16:0, 4-18:1) [mitochondrial membrane] -> 1.40594 cardiolipin backbone [mitochondrial membrane] + 0.256429 C16:0 chain [cytoplasm] + 0.254413 C16:1 chain [cytoplasm] + 0.564934 C18:1 chain [cytoplasm]
   Note: pseudo-reaction part of the SLIMEr formalism (PR #112); units in mg/gDWh

164. cardiolipin (1-18:1, 2-16:1, 3-16:1, 4-18:1) [mitochondrial membrane] SLIME rxn
   cardiolipin (1-18:1, 2-16:1, 3-16:1, 4-18:1) [mitochondrial membrane] -> 1.40191 cardiolipin backbone [mitochondrial membrane] + 0.508826 C16:1 chain [cytoplasm] + 0.564934 C18:1 chain [cytoplasm]
   Note: pseudo-reaction part of the SLIMEr formalism (PR #112); units in mg/gDWh

165. cardiolipin (1-16:0, 2-18:1, 3-16:0, 4-16:1) [mitochondrial membrane] SLIME rxn
   cardiolipin (1-16:0, 2-18:1, 3-16:0, 4-16:1) [mitochondrial membrane] -> 1.37991 cardiolipin backbone [mitochondrial membrane] + 0.512858 C16:0 chain [cytoplasm] + 0.254413 C16:1 chain [cytoplasm] + 0.282467 C18:1 chain [cytoplasm]
   Note: pseudo-reaction part of the SLIMEr formalism (PR #112); units in mg/gDWh

166. cardiolipin (1-16:0, 2-18:1, 3-16:1, 4-16:1) [mitochondrial membrane] SLIME rxn
   cardiolipin (1-16:0, 2-18:1, 3-16:1, 4-16:1) [mitochondrial membrane] -> 1.37587 cardiolipin backbone [mitochondrial membrane] + 0.256429 C16:0 chain [cytoplasm] + 0.508826 C16:1 chain [cytoplasm] + 0.282467 C18:1 chain [cytoplasm]
   Note: pseudo-reaction part of the SLIMEr formalism (PR #112); units in mg/gDWh

167. cardiolipin (1-16:0, 2-18:1, 3-18:0, 4-16:1) [mitochondrial membrane] SLIME rxn
   cardiolipin (1-16:0, 2-18:1, 3-18:0, 4-16:1) [mitochondrial membrane] -> 1.40796 cardiolipin backbone [mitochondrial membrane] + 0.256429 C16:0 chain [cytoplasm] + 0.254413 C16:1 chain [cytoplasm] + 0.284483 C18:0 chain [cytoplasm] + 0.282467 C18:1 chain [cytoplasm]
   Note: pseudo-reaction part of the SLIMEr formalism (PR #112); units in mg/gDWh

168. cardiolipin (1-16:0, 2-18:1, 3-18:1, 4-16:1) [mitochondrial membrane] SLIME rxn
   cardiolipin (1-16:0, 2-18:1, 3-18:1, 4-16:1) [mitochondrial membrane] -> 1.40393 cardiolipin backbone [mitochondrial membrane] + 0.256429 C16:0 chain [cytoplasm] + 0.254413 C16:1 chain [cytoplasm] + 0.564934 C18:1 chain [cytoplasm]
   Note: pseudo-reaction part of the SLIMEr formalism (PR #112); units in mg/gDWh

169. cardiolipin (1-16:0, 2-18:1, 3-16:0, 4-18:1) [mitochondrial membrane] SLIME rxn
   cardiolipin (1-16:0, 2-18:1, 3-16:0, 4-18:1) [mitochondrial membrane] -> 1.40796 cardiolipin backbone [mitochondrial membrane] + 0.512858 C16:0 chain [cytoplasm] + 0.564934 C18:1 chain [cytoplasm]
   Note: pseudo-reaction part of the SLIMEr formalism (PR #112); units in mg/gDWh

170. cardiolipin (1-16:0, 2-18:1, 3-16:1, 4-18:1) [mitochondrial membrane] SLIME rxn
   cardiolipin (1-16:0, 2-18:1, 3-16:1, 4-18:1) [mitochondrial membrane] -> 1.40393 cardiolipin backbone [mitochondrial membrane] + 0.256429 C16:0 chain [cytoplasm] + 0.254413 C16:1 chain [cytoplasm] + 0.564934 C18:1 chain [cytoplasm]
   Note: pseudo-reaction part of the SLIMEr formalism (PR #112); units in mg/gDWh

171. cardiolipin (1-16:1, 2-18:1, 3-16:0, 4-16:1) [mitochondrial membrane] SLIME rxn
   cardiolipin (1-16:1, 2-18:1, 3-16:0, 4-16:1) [mitochondrial membrane] -> 1.37789 cardiolipin backbone [mitochondrial membrane] + 0.256429 C16:0 chain [cytoplasm] + 0.508826 C16:1 chain [cytoplasm] + 0.282467 C18:1 chain [cytoplasm]
   Note: pseudo-reaction part of the SLIMEr formalism (PR #112); units in mg/gDWh

172. cardiolipin (1-16:1, 2-18:1, 3-16:1, 4-16:1) [mitochondrial membrane] SLIME rxn
   cardiolipin (1-16:1, 2-18:1, 3-16:1, 4-16:1) [mitochondrial membrane] -> 1.37386 cardiolipin backbone [mitochondrial membrane] + 0.763239 C16:1 chain [cytoplasm] + 0.282467 C18:1 chain [cytoplasm]
   Note: pseudo-reaction part of the SLIMEr formalism (PR #112); units in mg/gDWh

173. cardiolipin (1-16:1, 2-18:1, 3-18:0, 4-16:1) [mitochondrial membrane] SLIME rxn
   cardiolipin (1-16:1, 2-18:1, 3-18:0, 4-16:1) [mitochondrial membrane] -> 1.40594 cardiolipin backbone [mitochondrial membrane] + 0.508826 C16:1 chain [cytoplasm] + 0.284483 C18:0 chain [cytoplasm] + 0.282467 C18:1 chain [cytoplasm]
   Note: pseudo-reaction part of the SLIMEr formalism (PR #112); units in mg/gDWh

174. cardiolipin (1-16:1, 2-18:1, 3-18:1, 4-16:1) [mitochondrial membrane] SLIME rxn
   cardiolipin (1-16:1, 2-18:1, 3-18:1, 4-16:1) [mitochondrial membrane] -> 1.40191 cardiolipin backbone [mitochondrial membrane] + 0.508826 C16:1 chain [cytoplasm] + 0.564934 C18:1 chain [cytoplasm]
   Note: pseudo-reaction part of the SLIMEr formalism (PR #112); units in mg/gDWh

175. cardiolipin (1-16:1, 2-18:1, 3-16:0, 4-18:1) [mitochondrial membrane] SLIME rxn
   cardiolipin (1-16:1, 2-18:1, 3-16:0, 4-18:1) [mitochondrial membrane] -> 1.40594 cardiolipin backbone [mitochondrial membrane] + 0.256429 C16:0 chain [cytoplasm] + 0.254413 C16:1 chain [cytoplasm] + 0.564934 C18:1 chain [cytoplasm]
   Note: pseudo-reaction part of the SLIMEr formalism (PR #112); units in mg/gDWh

176. cardiolipin (1-16:1, 2-18:1, 3-16:1, 4-18:1) [mitochondrial membrane] SLIME rxn
   cardiolipin (1-16:1, 2-18:1, 3-16:1, 4-18:1) [mitochondrial membrane] -> 1.40191 cardiolipin backbone [mitochondrial membrane] + 0.508826 C16:1 chain [cytoplasm] + 0.564934 C18:1 chain [cytoplasm]
   Note: pseudo-reaction part of the SLIMEr formalism (PR #112); units in mg/gDWh

177. cardiolipin (1-18:1, 2-18:1, 3-16:0, 4-16:1) [mitochondrial membrane] SLIME rxn
   cardiolipin (1-18:1, 2-18:1, 3-16:0, 4-16:1) [mitochondrial membrane] -> 1.40594 cardiolipin backbone [mitochondrial membrane] + 0.256429 C16:0 chain [cytoplasm] + 0.254413 C16:1 chain [cytoplasm] + 0.564934 C18:1 chain [cytoplasm]
   Note: pseudo-reaction part of the SLIMEr formalism (PR #112); units in mg/gDWh

178. cardiolipin (1-18:1, 2-18:1, 3-16:1, 4-16:1) [mitochondrial membrane] SLIME rxn
   cardiolipin (1-18:1, 2-18:1, 3-16:1, 4-16:1) [mitochondrial membrane] -> 1.40191 cardiolipin backbone [mitochondrial membrane] + 0.508826 C16:1 chain [cytoplasm] + 0.564934 C18:1 chain [cytoplasm]
   Note: pseudo-reaction part of the SLIMEr formalism (PR #112); units in mg/gDWh

179. cardiolipin (1-18:1, 2-18:1, 3-18:0, 4-16:1) [mitochondrial membrane] SLIME rxn
   cardiolipin (1-18:1, 2-18:1, 3-18:0, 4-16:1) [mitochondrial membrane] -> 1.434 cardiolipin backbone [mitochondrial membrane] + 0.254413 C16:1 chain [cytoplasm] + 0.284483 C18:0 chain [cytoplasm] + 0.564934 C18:1 chain [cytoplasm]
   Note: pseudo-reaction part of the SLIMEr formalism (PR #112); units in mg/gDWh

180. cardiolipin (1-18:1, 2-18:1, 3-18:1, 4-16:1) [mitochondrial membrane] SLIME rxn
   cardiolipin (1-18:1, 2-18:1, 3-18:1, 4-16:1) [mitochondrial membrane] -> 1.42997 cardiolipin backbone [mitochondrial membrane] + 0.254413 C16:1 chain [cytoplasm] + 0.8474 C18:1 chain [cytoplasm]
   Note: pseudo-reaction part of the SLIMEr formalism (PR #112); units in mg/gDWh

181. cardiolipin (1-18:1, 2-18:1, 3-16:0, 4-18:1) [mitochondrial membrane] SLIME rxn
   cardiolipin (1-18:1, 2-18:1, 3-16:0, 4-18:1) [mitochondrial membrane] -> 1.434 cardiolipin backbone [mitochondrial membrane] + 0.256429 C16:0 chain [cytoplasm] + 0.8474 C18:1 chain [cytoplasm]
   Note: pseudo-reaction part of the SLIMEr formalism (PR #112); units in mg/gDWh

182. cardiolipin (1-18:1, 2-18:1, 3-16:1, 4-18:1) [mitochondrial membrane] SLIME rxn
   cardiolipin (1-18:1, 2-18:1, 3-16:1, 4-18:1) [mitochondrial membrane] -> 1.42997 cardiolipin backbone [mitochondrial membrane] + 0.254413 C16:1 chain [cytoplasm] + 0.8474 C18:1 chain [cytoplasm]
   Note: pseudo-reaction part of the SLIMEr formalism (PR #112); units in mg/gDWh

183. cardiolipin (1-16:0, 2-16:1, 3-18:1, 4-18:1) [mitochondrial membrane] SLIME rxn
   cardiolipin (1-16:0, 2-16:1, 3-18:1, 4-18:1) [mitochondrial membrane] -> 1.40393 cardiolipin backbone [mitochondrial membrane] + 0.256429 C16:0 chain [cytoplasm] + 0.254413 C16:1 chain [cytoplasm] + 0.564934 C18:1 chain [cytoplasm]
   Note: pseudo-reaction part of the SLIMEr formalism (PR #112); units in mg/gDWh

184. cardiolipin (1-16:1, 2-16:1, 3-18:1, 4-18:1) [mitochondrial membrane] SLIME rxn
   cardiolipin (1-16:1, 2-16:1, 3-18:1, 4-18:1) [mitochondrial membrane] -> 1.40191 cardiolipin backbone [mitochondrial membrane] + 0.508826 C16:1 chain [cytoplasm] + 0.564934 C18:1 chain [cytoplasm]
   Note: pseudo-reaction part of the SLIMEr formalism (PR #112); units in mg/gDWh

185. cardiolipin (1-18:0, 2-16:1, 3-18:1, 4-18:1) [mitochondrial membrane] SLIME rxn
   cardiolipin (1-18:0, 2-16:1, 3-18:1, 4-18:1) [mitochondrial membrane] -> 1.43198 cardiolipin backbone [mitochondrial membrane] + 0.254413 C16:1 chain [cytoplasm] + 0.284483 C18:0 chain [cytoplasm] + 0.564934 C18:1 chain [cytoplasm]
   Note: pseudo-reaction part of the SLIMEr formalism (PR #112); units in mg/gDWh

186. cardiolipin (1-18:1, 2-16:1, 3-18:1, 4-18:1) [mitochondrial membrane] SLIME rxn
   cardiolipin (1-18:1, 2-16:1, 3-18:1, 4-18:1) [mitochondrial membrane] -> 1.42997 cardiolipin backbone [mitochondrial membrane] + 0.254413 C16:1 chain [cytoplasm] + 0.8474 C18:1 chain [cytoplasm]
   Note: pseudo-reaction part of the SLIMEr formalism (PR #112); units in mg/gDWh

187. cardiolipin (1-16:0, 2-18:1, 3-18:1, 4-18:1) [mitochondrial membrane] SLIME rxn
   cardiolipin (1-16:0, 2-18:1, 3-18:1, 4-18:1) [mitochondrial membrane] -> 1.43198 cardiolipin backbone [mitochondrial membrane] + 0.256429 C16:0 chain [cytoplasm] + 0.8474 C18:1 chain [cytoplasm]
   Note: pseudo-reaction part of the SLIMEr formalism (PR #112); units in mg/gDWh

188. cardiolipin (1-16:1, 2-18:1, 3-18:1, 4-18:1) [mitochondrial membrane] SLIME rxn
   cardiolipin (1-16:1, 2-18:1, 3-18:1, 4-18:1) [mitochondrial membrane] -> 1.42997 cardiolipin backbone [mitochondrial membrane] + 0.254413 C16:1 chain [cytoplasm] + 0.8474 C18:1 chain [cytoplasm]
   Note: pseudo-reaction part of the SLIMEr formalism (PR #112); units in mg/gDWh